filtered-Reactions.tbl (DriesClose/Validation-PaRMMoSaHN): 5-aminoimidazole ribonucleotide biosynthesis I
Organism: an organism or community that the file does not name
5 reactions and 5 genes.

- H2O + L-Glutamine + PRPP → PPi + H+ + L-Glutamate + 5-Phosphoribosylamine in the cytosol. 5-phosphoribosylamine:diphosphate phospho-alpha-D-ribosyltransferase (glutamate-amidating) (EC 2.4.2.14), encoded by EGBHEG_18805.
- ATP + Glycine + 5-Phosphoribosylamine → Phosphate + H+ + ADP + GAR in the cytosol. 5-Phospho-D-ribosylamine:glycine ligase (ADP-forming) (EC 6.3.4.13, 6.3.1.3), encoded by EGBHEG_18825.
- 10-Formyltetrahydrofolate + GAR ⇌ H+ + Tetrahydrofolate + N-Formyl-GAR in the cytosol. 10-Formyltetrahydrofolate:5'-phosphoribosylglycinamide formyltransferase (EC 2.1.2.2), encoded by EGBHEG_18815.
- H2O + ATP + L-Glutamine + N-Formyl-GAR → Phosphate + H+ + ADP + L-Glutamate + 5'-Phosphoribosylformylglycinamidine in the cytosol. 5'-Phosphoribosylformylglycinamide:L-glutamine amido-ligase (ADP-forming) (EC 6.3.5.3), encoded by EGBHEG_18790.
- ATP + 5'-Phosphoribosylformylglycinamidine → Phosphate + H+ + ADP + AIR in the cytosol. 2-(Formamido)-N1-(5-phosphoribosyl)acetamidine cyclo-ligase (ADP-forming) (EC 6.3.3.1), encoded by EGBHEG_18810.